Ascorbate and aldarate metabolism in Salmonella enterica subsp enterica serovar Agona str 56 O 08
Subsystem of AGORA2 Salmonella enterica subsp enterica serovar Agona str 56 O 08, a genome-scale metabolic model of Salmonella enterica subsp enterica serovar Agona str 56 O 08, version 2.01. It holds 9 reactions and 16 genes.

reaction | equation | compartment | EC | gene rule | PMID
2DDPENTHL: 2-Dehydro-3-deoxy-L-arabinonate hydro-lyase | 2-Dehydro-3-deoxy-L-pentonate -> 2,5-Dioxopentanoate + H2O | cytosol | 4.2.1.43 | WP_000048160.1 or SA56_RS21565 | -
ASCBPL: L-ascorbate 6-phosphate lactonase | L-ascorbate-6-phosphate + H2O -> 3-keto-L-gulonate-6-phosphate + H+ | cytosol | 3.1.1.- | SA56_RS27075 | -
GALCTD: galactarate dehydratase | D-Galactarate -> 5-Dehydro-4-deoxy-D-glucarate + H2O | cytosol | 4.2.1.42 | (WP_000739136.1 or SA56_RS13860) or (SA56_RS21625 or WP_000822143.1 or SA56_RS25000 or WP_000697849.1) | -
D4DGCDi: 5-Dehydro-4-deoxy-D-glucarate hydro-lyase (decarboxylating), irreversible | 5-Dehydro-4-deoxy-D-glucarate + H+ -> 2,5-Dioxopentanoate + CO2 + H2O | cytosol | - | WP_000565903.1 | -
GLCRAL: 5-dehydro-4-deoxyglucarate aldolase | 5-Dehydro-4-deoxy-D-glucarate -> 2-Hydroxy-3-oxopropanoate + Pyruvate | cytosol | 4.1.2.20 | SA56_RS13865 | -
2DH3DGLCA: 2-dehydro-3-deoxyglucarate aldolase (EC 4.1.2.20) | 2-Hydroxy-3-oxopropanoate + Pyruvate <-> 2-Dehydro-3-deoxy-D-glucarate | cytosol | 4.1.2.20 | SA56_RS13865 | -
GLCRD: glucarate dehydratase | D-glucarate(2-) -> 5-Dehydro-4-deoxy-D-glucarate + H2O | cytosol | 4.2.1.40 | (WP_000107112.1 or WP_071591117.1 or SA56_RS10370) or WP_000282953.1 | -
GLCRHL: D-glucarate hydro-lyase | D-glucarate(2-) -> 2-Dehydro-3-deoxy-D-glucarate + H2O | cytosol | 4.2.1.40 | (WP_071591117.1 or WP_000107112.1 or SA56_RS10370) or WP_000282953.1 | -
LGCN14LACH: L-Gulono-1,4-lactone lactonohydrolase | L-gulono-1,4-lactone + H2O <-> L-gulonate + H+ | cytosol | - | WP_000560527.1 | -